Riboflavin metabolism in Veillonella parvula DSM 2008
Subsystem of KBase model GCF_000024945.1, a genome-scale metabolic model of Veillonella parvula DSM 2008. It holds 9 reactions and 5 genes.
The model file names no subsystems; reactions are grouped by the subsystem or pathway that their identifiers have in BiGG, VMH, KEGG or MetaCyc, so a group may be only a fragment of its pathway.

1. D-ribulose 5-phosphate formate-lyase (L-3,4-dihydroxybutan-2-one 4-phosphate-forming) (rxn05040_c0), EC 4.1.99.12
   D-Ribulose5-phosphate => Formate + H+ + 3-4-dihydroxy-2-butanone4-phosphate  (cytosol)
   Genes: VPAR_RS04815

2. 5-amino-6-(D-ribitylamino)uracil butanedionetransferase (rxn03080_c0), EC 2.5.1.78
   4--1-D-Ribitylamino-5-aminouracil + 3-4-dihydroxy-2-butanone4-phosphate <=> 2 H2O + Phosphate + H+ + 6-7-Dimethyl-8--1-D-ribityllumazine  (cytosol)
   Genes: VPAR_RS04810

3. 6,7-Dimethyl-8-(1-D-ribityl)lumazine:6,7-dimethyl-8-(1-D-ribityl)lumazine 2,3-butanediyltransferase (rxn00048_c0), EC 2.5.1.9
   H+ + 2 6-7-Dimethyl-8--1-D-ribityllumazine => Riboflavin + 4--1-D-Ribitylamino-5-aminouracil  (cytosol)
   Genes: VPAR_RS04820

4. ATP:riboflavin 5'-phosphotransferase (rxn00392_c0), EC 2.7.1.26
   ATP + Riboflavin <=> ADP + FMN + H+  (cytosol)
   Genes: VPAR_RS03985

5. ATP:FMN adenylyltransferase (rxn00122_c0), EC 2.7.7.2
   ATP + FMN => PPi + FAD  (cytosol)
   Genes: VPAR_RS03985

6. GTP 7,8-8,9-dihydrolase (diphosphate-forming) (rxn00300_c0), EC 3.5.4.25
   3 H2O + GTP => PPi + Formate + 3 H+ + 2,5-Diamino-6-(5'-phosphoribosylamino)-4-pyrimidineone  (cytosol)
   Genes: VPAR_RS04815

7. 2,5-Diamino-6-hydroxy-4-(5-phosphoribosylamino)-pyrimidine 2-aminohydrolase (rxn02475_c0), EC 3.5.4.26
   H2O + H+ + 2,5-Diamino-6-(5'-phosphoribosylamino)-4-pyrimidineone => NH3 + 5-Amino-6--5-phosphoribosylaminouracil  (cytosol)
   Genes: VPAR_RS04825

8. 5-amino-6-(5-phosphoribitylamino)uracil:NADP+ 1'-oxidoreductase (rxn02474_c0), EC 1.1.1.193
   NADP + 5-Amino-6--5-phosphoribitylaminouracil <=> NADPH + H+ + 5-Amino-6--5-phosphoribosylaminouracil  (cytosol)
   Genes: VPAR_RS04825

9. pyrimidine phosphatase (rxn05039_c0), EC 3.1.3.-, 3.1.3.104
   H2O + 5-Amino-6--5-phosphoribitylaminouracil => Phosphate + 4--1-D-Ribitylamino-5-aminouracil  (cytosol)

Genes: VPAR_RS04815, VPAR_RS03985, VPAR_RS04810, VPAR_RS04820, VPAR_RS04825